AGORA2 Escherichia coli str K 12 substr W3110: Valine, leucine, and isoleucine metabolism
Organism: Escherichia coli str K 12 substr W3110
29 reactions and 27 genes.

- 2 isobutyryl-CoA(4-) + O2 -> 2 2-Methylprop-2-enoyl-CoA + 2 H2O in the cytosol. acyl-CoA dehydrogenase (Isobutiryl-CoA) (EC 1.3.8.1), encoded by Y75_RS01130.
- (R)-2,3-Dihydroxy-3-methylbutanoate -> 3-methyl-2-oxobutanoate + H2O in the cytosol. dihydroxy-acid dehydratase (2,3-dihydroxy-3-methylbutanoate) (EC 4.2.1.9), encoded by 316407.3.3361.peg.
- 3-Carboxy-3-hydroxy-4-methylpentanoate + CoA + H+ <-> 3-methyl-2-oxobutanoate + Acetyl-CoA + H2O in the cytosol. 3-methyl-2-oxobutanoate synthase (EC 2.3.3.13, 4.1.3.12), encoded by 316407.3.74.peg.
- 2-Oxoglutarate + L-valine <-> 3-methyl-2-oxobutanoate + L-glutamate in the cytosol. Valine Transaminase (EC 2.6.1.42, 2.6.1.6), encoded by 316407.3.3362_18.peg.
- Pyruvate + L-valine <-> 3-methyl-2-oxobutanoate + L-alanine in the cytosol. Valine-pyruvate aminotransferase, reversible (EC 2.6.1.66), encoded by 316407.3.3556.peg.
- 2-Oxoglutarate + L-isoleucine <-> 3-methyl-2-oxopentanoate + L-glutamate in the cytosol. Isoleucine Transaminase (EC 2.6.1.42), encoded by 316407.3.3362_18.peg.
- 3-methyl-2-oxopentanoate + CoA + NAD+ -> 2-methylbutanoyl-CoA(4-) + CO2 + NADH in the cytosol. 2-oxoisovalerate dehydrogenase (acylating; 3-methyl-2-oxopentanoate) (EC 1.2.1.25), no gene assigned.
- 2 2-methylbutanoyl-CoA(4-) + O2 -> 2 2-methylcrotonoyl-CoA(4-) + 2 H2O in the cytosol. (S)-2-methylbutanoyl-CoA:oxygen 2,3-oxidoreductase (EC 1.3.8.1), encoded by Y75_RS01130.
- 2-Oxoglutarate + L-leucine <-> 4-methyl-2-oxopentanoate + L-glutamate in the cytosol. Leucine Transaminase (EC 2.6.1.42, 2.6.1.6, 2.6.1.67), encoded by 316407.3.3362_18.peg.
- 4-methyl-2-oxopentanoate + CoA + NAD+ <-> CO2 + Isovaleryl-CoA + NADH in the cytosol. 2-oxoisovalerate dehydrogenase (acylating; 4-methyl-2-oxopentaoate) (EC 1.2.1.25), no gene assigned.
- 3-hydroxy-2-methylpropanoate + NAD+ -> 2-methyl-3-oxopropanoate + H+ + NADH in the cytosol. 3 hydroxyisobutyrate dehydrogenase (EC 1.1.1.31), encoded by Y75_RS12295 or Y75_RS17900.
- D-erythro-3-Methylmalate + NAD+ -> 2-Oxobutanoate + CO2 + NADH in the cytosol. (2R,3S)-3-methylmalate:NAD+ oxidoreductase, encoded by 316407.3.73.peg.
- 2-Oxobutanoate + Hydroxy ethyl Thiamin diphosphate <-> (S)-2-Aceto-2-hydroxybutanoate + Thiamine diphosphate in the cytosol. (S)-2-Aceto-2-hydroxybutanoate pyruvate-lyase (carboxylating) (EC 2.2.1.6), encoded by 316407.3.3363_7.peg or 316407.3.3457_6.peg or 316407.3.3458_7.peg or 316407.3.77_6.peg or 316407.3.78_7.peg.
- (S)-2-Aceto-2-hydroxybutanoate <-> (R)-3-Hydroxy-3-methyl-2-oxopentanoate in the cytosol. (S)-2-Aceto-2-hydroxybutanoate isomerase (EC 1.1.1.86, 5.4.99.3), encoded by Y75_RS18255.
- (R)-2,3-Dihydroxy-3-methylpentanoate + NADP+ <-> (R)-3-Hydroxy-3-methyl-2-oxopentanoate + H+ + NADPH in the cytosol. (R)-2,3-Dihydroxy-3-methylpentanoate:NADP+ oxidoreductase (EC 1.1.1.86), encoded by Y75_RS18255.
- (S)-2-Aceto-2-hydroxybutanoate + H+ + NADPH <-> (R)-2,3-Dihydroxy-3-methylpentanoate + NADP+ in the cytosol. ketol-acid reductoisomerase (2-Acetolactate) (EC 1.1.1.86), encoded by 316407.3.3358.peg.
- (R)-2,3-Dihydroxy-3-methylpentanoate -> 3-methyl-2-oxopentanoate + H2O in the cytosol. Dihydroxy-acid dehydratase (2,3-dihydroxy-3-methylpentanoate) (EC 4.2.1.9), encoded by 316407.3.3361.peg.
- H+ + Pyruvate + Thiamine diphosphate -> CO2 + Hydroxy ethyl Thiamin diphosphate in the cytosol. pyruvatethiamin diphosphate acetaldehydetransferase (EC 2.2.1.6), encoded by ((Y75_RS18810 or Y75_RS00395) and (Y75_RS18815 or Y75_RS18280 or Y75_RS00400)) or Y75_RS00580.
- (S)-2-Acetolactate + Thiamine diphosphate <-> Hydroxy ethyl Thiamin diphosphate + Pyruvate in the cytosol. 2-Acetolactate pyruvate-lyase (carboxylating) (EC 2.2.1.6), encoded by 316407.3.3363_7.peg or 316407.3.3457_6.peg or 316407.3.3458_7.peg or 316407.3.77_6.peg or 316407.3.78_7.peg.
- S-Acetyldihydrolipoamide + Thiamine diphosphate -> Hydroxy ethyl Thiamin diphosphate + lipoamide in the cytosol. Lipoamide synthase (EC 1.2.4.1), encoded by Y75_RS00580.
- 3-Carboxy-2-hydroxy-4-methylpentanoate + NAD+ <-> 3-Carboxy-4-methyl-2-oxopentanoate + H+ + NADH in the cytosol. 3-isopropylmalate dehydrogenase (EC 1.1.1.85), encoded by 316407.3.73.peg.
- 3-Carboxy-4-methyl-2-oxopentanoate + H+ -> 4-methyl-2-oxopentanoate + CO2 in the cytosol. 2-Oxo-4-methyl-3-carboxypentanoate decarboxylation (EC 1.1.1.85), no gene assigned.
- 3-Carboxy-2-hydroxy-4-methylpentanoate <-> 2-Isopropylmaleate + H2O in the cytosol. 3-isopropylmalate dehydratase (EC 4.2.1.33), encoded by 316407.3.71_16.peg or 316407.3.72_15.peg.
- 2-Isopropylmaleate + H2O <-> 3-Carboxy-3-hydroxy-4-methylpentanoate in the cytosol. 2-isopropylmalate hydratase (EC 4.2.1.33), encoded by 316407.3.71_16.peg or 316407.3.72_15.peg.
- (R)-2,3-Dihydroxy-3-methylbutanoate + NADP+ <-> (S)-2-Acetolactate + H+ + NADPH in the cytosol. ketol-acid reductoisomerase (2,3-dihydroxy-3-methylbutanoate) (EC 1.1.1.86), encoded by 316407.3.3358.peg.
- (S)-2-Acetolactate <-> 2-Oxo-3-hydroxyisovalerate in the cytosol. (S)-2-Acetolactate isomerase (EC 5.4.99.3, 1.1.1.86), encoded by 316407.3.3358.peg.
- (R)-2,3-Dihydroxy-3-methylbutanoate + NADP+ <-> 2-Oxo-3-hydroxyisovalerate + H+ + NADPH in the cytosol. ketol-acid reductoisomerase (2,3-dihydroxy-3-methylbutanoate) (EC 1.1.1.86), encoded by 316407.3.3358.peg.
- 2-methylacetoacetyl-CoA(4-) + CoA -> Acetyl-CoA + Propanoyl-CoA in the cytosol. 2-Methylacetyl-CoA thiolase (EC 2.3.1.16), encoded by Y75_RS17905 or Y75_RS12300 or Y75_RS11690.
- H+ + (S)-methylmalonyl-CoA(5-) -> CO2 + Propanoyl-CoA in the cytosol. Methylmalonyl Coenzyme A Decarboxylase (EC 4.1.1.9), encoded by Y75_RS15210.